Model Exported from COBRA Toolbox (emilpaulitz/PCM): starch synthesis
Organism: Arabidopsis thaliana
5 reactions and 22 genes.

- beta-D-glucose 6-phosphate <-> Glucose 1-phosphate in the chloroplast. Phosphoglucomutase (EC 5.4.2.2), encoded by LOC107761864 or LOC107782098 or lcl_NW_015792992.1_prot_XP_016515298.1_2690 or lcl_NW_015874859.1_prot_XP_016435641.1_31580 or lcl_NW_015907411.1_prot_XP_016457547.1_51260 or lcl_NW_015908324.1_prot_XP_016458416.1_52050 or lcl_NW_015908324.1_prot_XP_016458417.1_52047 or lcl_NW_015908324.1_prot_XP_016458418.1_52049 or lcl_NW_015908324.1_prot_XP_016458419.1_52046 or lcl_NW_015908324.1_prot_XP_016458420.1_52048 or lcl_NW_015923849.1_prot_XP_016472342.1_64585 or lcl_NW_015929017.1_prot_XP_016476419.1_68251.
- Adenosine 5-triphosphate + H+, proton + Glucose 1-phosphate -> Diphosphate, Pyrophosphate + ADP-Glucose in the chloroplast. G1P adenylyltransferase (EC 2.7.7.27), encoded by (APS2 and APL2) or (APS2 and APL4) or (APS2 and APL3) or (APS2 and (lcl_NW_015813935.1_prot_XP_016497751.1_11849 or lcl_NW_015942796.1_prot_XP_016486137.1_77006)) or (APL2 and (lcl_NW_015788162.1_prot_XP_016449685.1_415 or lcl_NW_015930500.1_prot_XP_016477519.1_69242)) or (APL4 and (lcl_NW_015788162.1_prot_XP_016449685.1_415 or lcl_NW_015930500.1_prot_XP_016477519.1_69242)) or (APL3 and (lcl_NW_015788162.1_prot_XP_016449685.1_415 or lcl_NW_015930500.1_prot_XP_016477519.1_69242)) or ((lcl_NW_015813935.1_prot_XP_016497751.1_11849 or lcl_NW_015942796.1_prot_XP_016486137.1_77006) and (lcl_NW_015788162.1_prot_XP_016449685.1_415 or lcl_NW_015930500.1_prot_XP_016477519.1_69242)).
- H2O, water + ADP-Glucose -> Adenosine 5-diphosphate + H+, proton + Starch, X+1 glucose units in the chloroplast. starch synthase (EC 2.4.1.21), encoded by LOC107780738 or LOC107811519.
- ADP-Glucose + Starch, X+1 glucose units -> Adenosine 5-diphosphate + H+, proton + Starch, X+2 glucose units in the chloroplast. starch synthase (EC 2.4.1.21), encoded by LOC107780738 or LOC107811519.
- ADP-Glucose + Starch, X+2 glucose units -> Adenosine 5-diphosphate + H+, proton + Starch, X+3 glucose units in the chloroplast. starch synthase (EC 2.4.1.21), encoded by LOC107780738 or LOC107811519.

Genes: LOC107761864, LOC107782098, lcl_NW_015792992.1_prot_XP_016515298.1_2690, lcl_NW_015874859.1_prot_XP_016435641.1_31580, lcl_NW_015907411.1_prot_XP_016457547.1_51260, lcl_NW_015908324.1_prot_XP_016458416.1_52050, lcl_NW_015908324.1_prot_XP_016458417.1_52047, lcl_NW_015908324.1_prot_XP_016458418.1_52049, lcl_NW_015908324.1_prot_XP_016458419.1_52046, lcl_NW_015908324.1_prot_XP_016458420.1_52048, lcl_NW_015923849.1_prot_XP_016472342.1_64585, lcl_NW_015929017.1_prot_XP_016476419.1_68251, APS2, APL2, APL4, APL3, lcl_NW_015813935.1_prot_XP_016497751.1_11849, lcl_NW_015942796.1_prot_XP_016486137.1_77006, lcl_NW_015788162.1_prot_XP_016449685.1_415, lcl_NW_015930500.1_prot_XP_016477519.1_69242, LOC107780738, LOC107811519